One subsystem of Model Exported from COBRA Toolbox (emilpaulitz/PCM), a genome-scale metabolic model of an organism or community that the file does not name: 4 reactions and 1 gene.

1. S-methyl-5-thio-D-ribulose-1-phosphate hydro-lyase
   S-Methyl-5-thio-D-ribulose 1-phosphate → H2O, water + 2,3-Diketo-5-methylthiopentyl-1-phosphate  (chloroplast)
   Note: Evidence and GPR from Uniprot or BRENDA

2. 2-oxoglutaramate amidohydrolase
   H2O, water + 2-Oxoglutaramate → alpha-Ketoglutarate, 2-Oxoglutarate + H+, proton + Ammonia  (chloroplast)
   Genes: ATZin9_5G20230
   Note: Imported from aragem model, gpr from Uniprot

3. 2-hydroxy-5-(methylthio)-3-oxopent-1-enyl phosphate phosphohydrolase
   H2O, water + 2-Hydroxy-3-keto-5-methylthiopentenyl-1-phosphate → Orthophosphate + 2 H+, proton + 1,2-Dihydroxy-5-(methylthio)pent-1-en-3-one  (chloroplast)
   Note: Evidence and GPR from Uniprot or BRENDA

4. 2,3-diketo-5-methylthiopentyl-1-phosphate keto---enol-isomerase
   2,3-Diketo-5-methylthiopentyl-1-phosphate → 2-Hydroxy-3-keto-5-methylthiopentenyl-1-phosphate  (chloroplast)
   Note: Evidence and GPR from Uniprot or BRENDA

Subsystem: MetaCyc:S-methyl-5-thio-alpha-D-ribose 1-phosphate degradation I